Cardiolipin Biosynthesis CL(14:0/15:0/18:1(9Z)/23:1(9Z)) (SMP0007913, PW008771)

Organism: Saccharomyces cerevisiae
Category: Metabolic

Summary
The biosynthesis of cardiolipin (CL) begins in the endoplasmic reticulum. Glycerone phosphate interacts with an NADPH resulting in the release of NADP and glycerol 3-phosphate. Glycerol 3-phosphate reacts with glycerol-3-phosphate O-acyltransferase resulting in the release of 1-acyl-sn-glycerol 3-phosphate (lysophosphatidic acid or LysoPA). The resulting compound reacts with an acyl-CoA via lysophosphatidate acyltransferase, resulting in the release of a phosphatidic acid (PA or 1,2-diacyl-sn-glycerol 3-phosphate). Phosphatidic acid is transported to the mitochondrial outer membrane. Once in, it gets transported into the mitochondrial inner membrane. The phosphatidic acid reacts with cytidine triphosphate through a phosphatidate cytidyltransferase resulting in the release of a CDP-diacylglycerol (CDP-DG). The resulting compound reacts with a glycerol 3-phosphate through a CDP-diacylglycerol-glycerol-3-phosphate 3-phosphatidyltransferase resulting in the release of cytidine monophosphate and phosphatidylglycerophosphate (PGP). PGP reacts with phosphatidylglycerophosphatase GEP4 resulting in the release of phosphatidylglycerol (PG). PG reacts with a CDP-DG through a cardiolipin synthase resulting in the release of CL and cytidine monophosphate. Cardiolipin remodelling begins with the removal of an acyl chain to form 1-monolysocardiolipin (1-MLCL) via the lipase Cld1p. This is followed by the enzyme Taz1p transferring an acyl chain from a phospholipid (e.g. phosphatidylcholine) to reform cardiolipin.

Proteins
Glycerol-3-phosphate O-acyltransferase 2 (GPT2, P36148); Glycerol-3-phosphate O-acyltransferase 1 (SCT1, P32784); acyl-CoA:lyso-phospholipid acyltransferase (ALE1, Q08548); Probable 1-acyl-sn-glycerol-3-phosphate acyltransferase (SLC1, P33333); Lipase 4 (TGL4, P36165); Lysophosphatidic acid:oleoyl-CoA acyltransferase 1 (LOA1, Q06508); Lipase 5 (TGL5, Q12043); CDP-diacylglycerol--glycerol-3-phosphate 3-phosphatidyltransferase (PGS1, P25578); Phosphatidate cytidylyltransferase, mitochondrial (TAM41, P53230); Phosphatidylglycerophosphatase GEP4, mitochondrial (GEP4, P38812); Protein UPS1, mitochondrial (UPS1, Q05776); Mitochondrial distribution and morphology protein 34 (MDM34, P53083); Phosphatidate cytidylyltransferase (CDS1, P38221); Mitochondrial distribution and morphology protein 35 (MDM35, O60200); Maintenance of mitochondrial morphology protein 1 (MMM1, P41800); Mitochondrial distribution and morphology protein 10 (MDM10, P18409); Mitochondrial distribution and morphology protein 12 (MDM12, Q92328); Cardiolipin synthase (CMP-forming) (CRD1, Q07560); lipase Cldp1 (CENPK1137D_3078, N1P9W4); transacylase Taz1p (CENPK1137D_1833, N1NWI7)

Metabolites
(2E)-Hexadecenoyl-CoA; 1-MLCL(0:0/16:0/16:0/16:0); 1-palmitoylglycerol 3-phosphate; 2-MLCL(16:0/16:0/16:0/0:0); CDP-DG(14:0/15:0); CDP-DG(18:1(9Z)/23:1(9Z)); CL(14:0/15:0/18:1(9Z)/23:1(9Z)); Coenzyme A; Cytidine monophosphate; Cytidine triphosphate; Glycerol 3-phosphate; Glycerone phosphate; Hydrogen Ion; NADP; NADPH; PA(14:0/15:0); PG(14:0/15:0); PGP(14:0/15:0); Palmityl-CoA; Phosphate; Pyrophosphate; Water

Reactions and transport
1. Hydrogen Ion + Glycerone phosphate + NADPH => NADP + Glycerol 3-phosphate
2. (2E)-Hexadecenoyl-CoA + Glycerol 3-phosphate => Coenzyme A + 1-palmitoylglycerol 3-phosphate; enzyme: Glycerol-3-phosphate O-acyltransferase (GPT2, SCT1)
3. Palmityl-CoA + 1-palmitoylglycerol 3-phosphate => Coenzyme A + PA(14:0/15:0); enzyme: oleoyl-CoA: lysophosphatidate acyltransferase (LOA1, ALE1, TGL4, SLC1, TGL5)
4. Transport: PA(14:0/15:0) [Mitochondrial Outer Membrane] => PA(14:0/15:0) [Inner Membrane]; transporter: Ups1/Mdm35p heterodimer (UPS1, MDM35)
5. Transport: PA(14:0/15:0) [Endoplasmic Reticulum] => PA(14:0/15:0) [Mitochondrial Outer Membrane]; transporter: ERMES COMPLEX (MMM1, MDM12, MDM10, MDM34)
6. Cytidine triphosphate + PA(14:0/15:0) + Hydrogen Ion => CDP-DG(14:0/15:0) + Pyrophosphate; enzyme: Phosphatidate cytidylyltransferase (CDS1, TAM41); EC 2.7.7.41
7. CDP-DG(14:0/15:0) + Glycerol 3-phosphate => Cytidine monophosphate + Hydrogen Ion + PGP(14:0/15:0); enzyme: CDP-diacylglycerol--glycerol-3-phosphate 3-phosphatidyltransferase (PGS1); EC 2.7.8.5
8. Water + PGP(14:0/15:0) => PG(14:0/15:0) + Phosphate; enzyme: Phosphatidylglycerophosphatase GEP4, mitochondrial (GEP4); EC 3.1.3.27
9. PG(14:0/15:0) + CDP-DG(18:1(9Z)/23:1(9Z)) => Cytidine monophosphate + CL(14:0/15:0/18:1(9Z)/23:1(9Z)) + Hydrogen Ion; enzyme: Cardiolipin synthase (CMP-forming) (CRD1); EC 2.7.8.41
10. CL(14:0/15:0/18:1(9Z)/23:1(9Z)) => CL(14:0/15:0/18:1(9Z)/23:1(9Z)) (the change is not specified)
11. CL(14:0/15:0/18:1(9Z)/23:1(9Z)) => 1-MLCL(0:0/16:0/16:0/16:0); enzyme: lipase Cldp1 (CENPK1137D_3078)
12. 1-MLCL(0:0/16:0/16:0/16:0) => 2-MLCL(16:0/16:0/16:0/0:0)
13. 2-MLCL(16:0/16:0/16:0/0:0) => 2-MLCL(16:0/16:0/16:0/0:0) (the change is not specified)
14. 2-MLCL(16:0/16:0/16:0/0:0) => CL(14:0/15:0/18:1(9Z)/23:1(9Z)); enzyme: transacylase Taz1p (CENPK1137D_1833)